One subsystem of KBase model GCF_000146505.1, a genome-scale metabolic model of Fibrobacter succinogenes subsp. succinogenes S85: 44 reactions and 30 genes.
The model file names no subsystems; reactions are grouped by the subsystem or pathway that their identifiers have in BiGG, VMH, KEGG or MetaCyc, so a group may be only a fragment of its pathway.

reaction | equation | compartment | EC | gene rule | PMID
IMP:diphosphate phospho-D-ribosyltransferase | PRPP + HYXN → PPi + H+ + IMP | cytosol | 2.4.2.8 | FSU_RS05565 | -
IMP:L-aspartate ligase (GDP-forming) | GTP + L-Aspartate + IMP → Phosphate + GDP + 2 H+ + Adenylosuccinate | cytosol | 6.3.4.4 | FSU_RS10070 | -
N6-(1,2-dicarboxyethyl)AMP AMP-lyase (fumarate-forming) | Adenylosuccinate ⇌ AMP + Fumarate | cytosol | 4.3.2.2 | FSU_RS00540 | -
1-(5'-Phosphoribosyl)-5-amino-4-(N-succinocarboxamide)-imidazole AMP-lyase | SAICAR ⇌ H+ + Fumarate + AICAR | cytosol | 4.3.2.2 | FSU_RS00540 | -
10-Formyltetrahydrofolate:5'-phosphoribosyl-5-amino-4-imidazolecarboxamide formyltransferase | 10-Formyltetrahydrofolate + AICAR ⇌ Tetrahydrofolate + FAICAR | cytosol | 2.1.2.3 | FSU_RS00630 | -
10-Formyltetrahydrofolate:5'-phosphoribosylglycinamide formyltransferase | 10-Formyltetrahydrofolate + GAR ⇌ H+ + Tetrahydrofolate + N-Formyl-GAR | cytosol | 2.1.2.2 | FSU_RS15570 | -
5'-Phosphoribosylformylglycinamide:L-glutamine amido-ligase (ADP-forming) | H2O + ATP + L-Glutamine + N-Formyl-GAR → ADP + Phosphate + L-Glutamate + H+ + 5'-Phosphoribosylformylglycinamidine | cytosol | 6.3.5.3 | FSU_RS01705 | -
2-(Formamido)-N1-(5-phosphoribosyl)acetamidine cyclo-ligase (ADP-forming) | ATP + 5'-Phosphoribosylformylglycinamidine ⇌ ADP + Phosphate + H+ + AIR | cytosol | 6.3.3.1 | FSU_RS09260 | -
IMP 1,2-hydrolase (decyclizing) | H2O + IMP ⇌ FAICAR | cytosol | 2.1.2.3, 3.5.4.10 | FSU_RS00630 | -
Inosine 5'-monophosphate phosphohydrolase | H2O + IMP → Phosphate + Inosine | cytosol | 3.1.3.5, 3.1.3.99 | FSU_RS00535 | -
IMP:NAD+ oxidoreductase | H2O + NAD + IMP ⇌ NADH + H+ + XMP | cytosol | 1.1.1.205 | FSU_RS14310 | -
Xanthosine-5'-phosphate:L-glutamine amido-ligase (AMP-forming) | H2O + ATP + L-Glutamine + XMP → PPi + AMP + L-Glutamate + 3 H+ + GMP | cytosol | 6.3.5.2 | FSU_RS01185 | -
Guanosine 5'-monophosphate phosphohydrolase | H2O + GMP → Phosphate + Guanosine | cytosol | 3.1.3.5 | FSU_RS00535 | -
ATP:GMP phosphotransferase | ATP + H+ + GMP ⇌ ADP + GDP | cytosol | 2.7.4.8 | FSU_RS03895 | -
Xanthosine 5'-phosphate phosphohydrolase | H2O + XMP → Phosphate + Xanthosine | cytosol | 3.1.3.5 | FSU_RS00535 | -
guanosine-3',5'-bis(diphosphate) 3'-diphosphohydrolase | H2O + Guanosine 3',5'-bis(diphosphate) → PPi + GDP | cytosol | 3.1.7.2 | FSU_RS07890 | -
ATP:AMP phosphotransferase | ATP + AMP + H+ ⇌ 2 ADP | cytosol | 2.7.4.3 | FSU_RS15240 | -
1-(5-Phospho-D-ribosyl)-5-amino-4-imidazolecarboxylate carboxy-lyase | H+ + 5'-Phosphoribosyl-4-carboxy-5-aminoimidazole → CO2 + AIR | cytosol | 4.1.1.21 | FSU_RS11275 or FSU_RS11275 | -
2'-Deoxyguanosine 5'-triphosphate:oxydized-thioredoxin 2'-oxidoreductase | GTP + trdrd → H2O + dGTP + trdox | cytosol | 1.17.4.2 | FSU_RS02335 | -
dGTP triphosphohydrolase | H2O + dGTP ⇌ Deoxyguanosine + Triphosphate | cytosol | 3.1.5.1 | FSU_RS07680 and FSU_RS14610 | -
ATP:deoxyguanosine 5'-phosphotransferase | ATP + Deoxyguanosine ⇌ ADP + H+ + dGMP | cytosol | 2.7.1.113 | FSU_RS14200 | -
2'-Deoxyguanosine 5'-monophosphate phosphohydrolase | H2O + dGMP → Phosphate + Deoxyguanosine | cytosol | 3.1.3.5 | FSU_RS00535 | -
ATP:(d)GMP phosphotransferase | ATP + H+ + dGMP ⇌ ADP + dGDP | cytosol | 2.7.4.12, 2.7.4.8 | FSU_RS03895 | -
ATP:dGDP phosphotransferase | ATP + dGDP ⇌ ADP + dGTP | cytosol | 2.7.4.6 | FSU_RS14500 | -
rxn04457 | 5-Hydroxy-2-oxo-4-ureido-2,5-dihydro-1H-imidazole-5-carboxylate → CO2 + (R)-Allantoin | cytosol | - | - | -
AMP:diphosphate phospho-D-ribosyltransferase | PRPP + Adenine → PPi + AMP + H+ | cytosol | 2.4.2.7, 2.4.2.8 | FSU_RS01250 | -
5-phosphoribosylamine:diphosphate phospho-alpha-D-ribosyltransferase (glutamate-amidating) | H2O + L-Glutamine + PRPP → PPi + L-Glutamate + H+ + 5-Phosphoribosylamine | cytosol | 2.4.2.14 | FSU_RS02125 and FSU_RS05440 | -
5-Phospho-D-ribosylamine:glycine ligase (ADP-forming) | ATP + Glycine + 5-Phosphoribosylamine → ADP + Phosphate + H+ + GAR | cytosol | 6.3.4.13 | FSU_RS11270 | -
ATP:GDP phosphotransferase | ATP + GDP ⇌ ADP + GTP | cytosol | 2.7.4.6 | FSU_RS14500 | -
Adenosine 5'-monophosphate phosphohydrolase | H2O + AMP → Phosphate + Adenosine | cytosol | 3.1.3.5 | FSU_RS00535 | -
P1,P4-bis(5'-adenosyl)-tetraphosphate nucleotidebisphosphohydrolase | H2O + AppppA → 2 ADP | cytosol | 3.6.1.41 | FSU_RS12890 | -
GMP:diphosphate 5-phospho-alpha-D-ribosyltransferase | PRPP + Guanine → PPi + H+ + GMP | cytosol | 2.4.2.22, 2.4.2.7, 2.4.2.8 | FSU_RS05565 | -
1-(5-Phosphoribosyl)-5-amino-4-carboxyimidazole:L-aspartate ligase (ADP-forming) | ATP + L-Aspartate + 5'-Phosphoribosyl-4-carboxy-5-aminoimidazole → ADP + Phosphate + H+ + SAICAR | cytosol | 6.3.2.6 | FSU_RS02945 | -
XMP:pyrophosphate phosphoribosyltransferase | PRPP + XAN → PPi + H+ + XMP | cytosol | 2.4.2.22, 2.4.2.8 | FSU_RS05565 or FSU_RS10255 | -
ATP:IDP phosphotransferase | ATP + IDP ⇌ ADP + ITP | cytosol | 2.7.4.6 | FSU_RS14500 | -
ADPribose ribophosphohydrolase | H2O + ADPribose → AMP + 2 H+ + ribose-5-phosphate | cytosol | 3.6.1.-, 3.6.1.13, 3.6.1.21 | FSU_RS11825 | -
ATP:sulfate adenylyltransferase | ATP + Sulfate ⇌ PPi + APS | cytosol | 2.7.7.4 | FSU_RS02625 | -
ATP:GTP 3'-diphosphotransferase | ATP + GTP ⇌ AMP + 2 H+ + Guanosine 5'-triphosphate,3'-diphosphate | cytosol | 2.7.6.5 | FSU_RS13775 or FSU_RS07890 | -
ATP diphosphate-lyase (cyclizing; 3',5'-cyclic-AMP-forming) | ATP → PPi + H+ + cAMP | cytosol | 4.6.1.1 | FSU_RS14210 or FSU_RS14210 | -
2'-Deoxyadenosine 5'-triphosphate:oxydized-thioredoxin 2'-oxidoreductase | ATP + trdrd → H2O + dATP + trdox | cytosol | 1.17.4.2 | FSU_RS02335 | -
ATP:dADP phosphotransferase | ATP + dADP ⇌ ADP + dATP | cytosol | 2.7.4.6 | FSU_RS14500 | -
ATP:deoxyadenosine 5'-phosphotransferase | ATP + Deoxyadenosine ⇌ ADP + H+ + dAMP | cytosol | 2.7.1.76 | FSU_RS14200 | -
ATP:dAMP phosphotransferase | ATP + H+ + dAMP ⇌ ADP + dADP | cytosol | 2.7.4.11, 2.7.4.3 | FSU_RS15240 | -
2'-Deoxyadenosine 5'-monophosphate phosphohydrolase | H2O + dAMP → Phosphate + Deoxyadenosine | cytosol | 3.1.3.5 | FSU_RS00535 | -

Subsystem: Purine metabolism